One subsystem of 1252 (emmaatlls/git_repository_emma), a genome-scale metabolic model of an organism or community that the file does not name: 3 reactions and 5 genes.
The model file names no subsystems; reactions are grouped by the subsystem or pathway that their identifiers have in BiGG, VMH, KEGG or MetaCyc, so a group may be only a fragment of its pathway.

reaction | equation | compartment | EC | gene rule | PMID
2-dehydro-3-deoxy-phosphogluconate aldolase | 4 Hydroxy 2 oxoglutarate ⇌ Glyoxylate + Pyruvate | cytosol | 4.1.3.16, 4.1.3.42 | - | -
Glyoxylate oxidase | Glyoxylate + H2O + Nicotinamide adenine dinucleotide → 2 H+ + Nicotinamide adenine dinucleotide - reduced + Oxalate | cytosol | - | JKJOLH_03929 | -
(3R)-3-Hydroxybutanoyl-CoA hydro-lyase | (R)-3-Hydroxybutyryl-CoA ⇌ Crotonoyl-CoA + H2O | cytosol | 4.2.1.55 | JKJOLH_02219 or JKJOLH_02355 or JKJOLH_02356 or JKJOLH_03128 | -

Subsystem: Glyoxylate and dicarboxylate metabolism